# Glycine, serine and threonine metabolism - Campylobacter jejuni subsp. jejuni R14
KEGG pathway cjer00260
Organism: Campylobacter jejuni subsp. jejuni R14 (Prokaryotes > Bacteria > Campylobacterota > Campylobacter)
Projected from a reference pathway through KEGG orthologs, so not all of it need apply to this organism.
Class: Metabolism > Amino acid metabolism

Serine is derived from 3-phospho-D-glycerate, an intermediate of glycolysis, and glycine is derived from serine. Threonine is an essential amino acid, which animals cannot synthesize. In bacteria and plants, threonine is derived from aspartate.

Threonine biosynthesis, aspartate => homoserine => threonine (module M00018, complete in this genome)
Step 1: L-Aspartate => 4-Phospho-L-aspartate. ATP + L-Aspartate <=> ADP + 4-Phospho-L-aspartate (R00480, EC 2.7.2.4). Catalysed by aspartate kinase: H730_03785.
Step 2: 4-Phospho-L-aspartate => L-Aspartate 4-semialdehyde. L-Aspartate 4-semialdehyde + Orthophosphate + NADP+ <=> 4-Phospho-L-aspartate + NADPH + H+ (R02291, EC 1.2.1.11). Catalysed by aspartate-semialdehyde dehydrogenase: H730_06080.
Step 3: L-Aspartate 4-semialdehyde <=> L-Homoserine. L-Homoserine + NAD+ <=> L-Aspartate 4-semialdehyde + NADH + H+ (R01773, EC 1.1.1.3). Catalysed by homoserine dehydrogenase: H730_00795. Alternatively: L-Homoserine + NADP+ <=> L-Aspartate 4-semialdehyde + NADPH + H+ (R01775, EC 1.1.1.3). Catalysed by homoserine dehydrogenase: H730_00795.
Step 4: L-Homoserine => O-Phospho-L-homoserine. ATP + L-Homoserine <=> ADP + O-Phospho-L-homoserine (R01771, EC 2.7.1.39). Catalysed by homoserine kinase: H730_00695.
Step 5: O-Phospho-L-homoserine => L-Threonine. O-Phospho-L-homoserine + H2O <=> L-Threonine + Orthophosphate (R01466, EC 4.2.3.1). Catalysed by threonine synthase: H730_04960.

Serine biosynthesis, glycerate-3P => serine (module M00020, complete in this genome)
Step 1: 3-Phospho-D-glycerate <=> 3-Phosphonooxypyruvate. 3-Phospho-D-glycerate + NAD+ <=> 3-Phosphonooxypyruvate + NADH + H+ (R01513, EC 1.1.1.95). Catalysed by D-3-phosphoglycerate dehydrogenase / 2-oxoglutarate reductase: H730_05335.
Step 2: 3-Phosphonooxypyruvate <=> O-Phospho-L-serine. O-Phospho-L-serine + 2-Oxoglutarate <=> 3-Phosphonooxypyruvate + L-Glutamate (R04173, EC 2.6.1.52). Catalysed by phosphoserine aminotransferase: H730_02180.
Step 3: O-Phospho-L-serine => L-Serine. O-Phospho-L-serine + H2O <=> L-Serine + Orthophosphate (R00582, EC 3.1.3.3). Catalysed by phosphoserine phosphatase: H730_01700.

Further reactions
Glycine <=> L-Serine. 5,10-Methylenetetrahydrofolate + Glycine + H2O <=> Tetrahydrofolate + L-Serine (R00945, EC 2.1.2.1). Catalysed by glycine hydroxymethyltransferase: H730_02575.
L-Serine => Pyruvate. L-Serine <=> Pyruvate + Ammonia (R00220, EC 4.3.1.17, 4.3.1.19). Catalysed by L-serine dehydratase: H730_09440; threonine dehydratase: H730_05020.
L-Allothreonine => L-2-Amino-3-oxobutanoic acid. L-Allothreonine + NADP+ <=> L-2-Amino-3-oxobutanoic acid + NADPH + H+ (R10851, EC 1.1.1.381). Catalysed by 3-hydroxy acid dehydrogenase / malonic semialdehyde reductase: H730_05045.
L-Threonine => 2-Oxobutanoate. L-Threonine <=> 2-Oxobutanoate + Ammonia (R00996, EC 4.3.1.19). Catalysed by threonine dehydratase: H730_05020.
L-Serine <=> D-Serine (R00589, EC 5.1.1.10). Catalysed by amino-acid racemase: H730_00450.
L-Serine => Phosphatidylserine. CDP-diacylglycerol + L-Serine <=> CMP + Phosphatidylserine (R01800, EC 2.7.8.8). Catalysed by CDP-diacylglycerol---serine O-phosphatidyltransferase: H730_06545.
L-Serine => L-Tryptophan. L-Serine + Indoleglycerol phosphate <=> L-Tryptophan + D-Glyceraldehyde 3-phosphate + H2O (R02722, EC 4.2.1.20). Catalysed by tryptophan synthase alpha chain: trpA (H730_02305); tryptophan synthase beta chain: H730_02300.
2-Phospho-D-glycerate <=> 3-Phospho-D-glycerate (R01518, EC 5.4.2.12). Catalysed by 2,3-bisphosphoglycerate-independent phosphoglycerate mutase: H730_02745.

Compounds on the reference map, across all species
CO2; Ammonia; Pyruvate; Glycine; Glyoxylate; L-Aspartate; L-Serine; L-Tryptophan; L-Cysteine; Tetrahydrofolate; 2-Oxobutanoate; Choline; 5,10-Methylenetetrahydrofolate; Hydroxypyruvate; L-Threonine; 3-Phospho-D-glycerate; Sarcosine; D-Glycerate; L-Homoserine; Creatine; 5-Aminolevulinate; L-Aspartate 4-semialdehyde; Methylglyoxal; Betaine aldehyde; Guanidinoacetate; 2-Phospho-D-glycerate; Betaine; D-Serine; 1,3-Diaminopropane; O-Phospho-L-serine; N,N-Dimethylglycine; O-Phospho-L-homoserine; [Protein]-S8-aminomethyldihydrolipoyllysine; Aminoacetone; Lipoylprotein; L-Cystathionine; Phosphatidylserine; Dihydrolipoylprotein; 4-Phospho-L-aspartate; (R)-1-Aminopropan-2-ol; 3-Phosphonooxypyruvate; L-2,4-Diaminobutanoate; L-2-Amino-3-oxobutanoic acid; L-Allothreonine; Ectoine; N(gamma)-Acetyldiaminobutyrate; 5-Hydroxyectoine; N(alpha)-Acetyl-L-2,4-diaminobutyrate

Modules complete in this genome
Serine biosynthesis, glycerate-3P => serine (M00020)
Threonine biosynthesis, aspartate => homoserine => threonine (M00018)

Related pathways
Glycolysis / Gluconeogenesis; Citrate cycle (TCA cycle); Purine metabolism; Alanine, aspartate and glutamate metabolism; Cysteine and methionine metabolism; Valine, leucine and isoleucine biosynthesis; Lysine biosynthesis; Arginine and proline metabolism; Cyanoamino acid metabolism; D-Amino acid metabolism; Glycerophospholipid metabolism; Pyruvate metabolism; Glyoxylate and dicarboxylate metabolism; Propanoate metabolism; Methane metabolism; Porphyrin metabolism; Sulfur metabolism
